One subsystem of AGORA2 Streptococcus sanguinis SK150, a genome-scale metabolic model of Streptococcus sanguinis SK150, version 2.01: 12 reactions and 14 genes.

1. L-arabinitol:NADP oxidoreductase, EC 1.1.1.21
   L-arabinitol + NADP+ <-> L-arabinose + H+ + NADPH  (cytosol)
   Genes: HMPREF9383_RS07945

2. L-arabinose isomerase, EC 5.3.1.4
   L-arabinose <-> L-Ribulose  (cytosol)
   Genes: WP_032912488.1 or HMPREF9383_RS02955

3. D ribose aldose ketose isomerase
   D-ribose <-> D-ribulose  (cytosol)
   Genes: HMPREF9383_RS02285

4. GDP-L-galactose phosphorylase
   phosphate + GDP-L-galactose <-> D-galactopyranose 1-phosphate + GDP + H+  (cytosol)
   Genes: WP_002909827.1

5. D-Galactono-1,4-lactone hydroxyacylhydrolase
   gamma-D-Galactonolactone + H2O <-> D-Galactonate + H+  (cytosol)
   Genes: WP_002908365.1

6. ATP:D-galacturonate 1-phosphotransferase
   ATP + D-Galacturonate <-> ADP + D-Galacturonate 1-phosphate  (cytosol)
   Genes: WP_032907433.1

7. glucuronate isomerase (D-glucuronate), EC 5.3.1.12
   D-glucuronate <-> D-Fructuronate  (cytosol)
   Genes: WP_002909420.1

8. glucuronate isomerase (D-galacturonate), EC 5.3.1.12
   D-Galacturonate <-> D-Tagaturonate  (cytosol)
   Genes: WP_002909420.1

9. ATP:D-ribulose-5-phosphate 1-phosphotransferase, EC 2.7.1.19
   ATP + D-ribulose 5-phosphate(2-) <-> ADP + H+ + D-Ribulose 1,5-bisphosphate  (cytosol)
   Genes: WP_002908229.1 or HMPREF9383_RS09525

10. L-ribulose-5-phosphate 3-epimerase, EC 5.1.3.22, 5.-.-.-
   L-Ribulose 5-phosphate <-> L-Xylulose 5-phosphate  (cytosol)
   Genes: 888811.3.391_38.peg

11. UDP galactose:undecaprenyl-phosphate galactose phosphotransferase
   Undecaprenyl phosphate + UDP-D-galactose(2-) <-> alpha-D-Galactosyl-diphosphoundecaprenol + UMP  (cytosol)
   Genes: HMPREF9383_RS09645

12. xylose isomerase, EC 5.3.1.5
   aldehydo-D-xylose <-> D-xylulose  (cytosol)
   Genes: HMPREF9383_RS09465 or WP_002902099.1

Subsystem: Pentose and glucuronate interconversions